Lysine degradation in Streptococcus suis (strain 98HAH33)
Subsystem of Path2Models BMID000000141377, a genome-scale metabolic model of Streptococcus suis (strain 98HAH33). It holds 2 reactions and 1 gene.
The model assigns no subsystems; reactions are grouped by the KEGG pathway of their KEGG reaction, so a group may be only a fragment of its pathway. Arrows are two-way because the pipeline did not curate directions.

1. Acetyl-CoA:acetyl-CoA C-acetyltransferase (MNXR341_i), EC 2.3.1.16, 2.3.1.9
   CoA + acetoacetyl-CoA(4-) ⇌ 2 acetyl-CoA(4-)  (intracellular)
   Genes: SSU98_1651
   KEGG R00238

2. (S)-3-Hydroxybutanoyl-CoA hydro-lyase (MNXR1863_i), EC 4.2.1.-, 4.2.1.116, 4.2.1.17, 4.2.1.55
   H2O + crotonoyl-CoA(4-) ⇌ (S)-3-hydroxybutanoyl-CoA(4-)  (intracellular)
   KEGG R03026